Purine synthesis in Clostridiaceae nov ERR2221328
Subsystem of AGORA2 Clostridiaceae nov ERR2221328, a genome-scale metabolic model of Clostridiaceae nov ERR2221328, version 2.01. It holds 11 reactions and 9 genes.

1. adenylsuccinate lyase (ADSL1r), EC 4.3.2.2
   N6-(1,2-Dicarboxyethyl)-AMP ⇌ AMP + Fumarate  (cytosol)
   Genes: ERR2221328.contigs.RAST.CDS.2401

2. adenylosuccinate lyase (ADSL2r), EC 4.3.2.2
   (S)-2-[5-Amino-1-(5-phospho-D-ribosyl)imidazole-4-carboxamido]succinate ⇌ 5-Amino-1-(5-Phospho-D-ribosyl)imidazole-4-carboxamide + Fumarate  (cytosol)
   Genes: ERR2221328.contigs.RAST.CDS.2401

3. Phosphoribosylaminoimidazolecarboxamide Formyltransferase (AICART), EC 2.1.2.3
   10-Formyltetrahydrofolate + 5-Amino-1-(5-Phospho-D-ribosyl)imidazole-4-carboxamide ⇌ 5-Formamido-1-(5-phospho-D-ribosyl)imidazole-4-carboxamide + 5,6,7,8-Tetrahydrofolate  (cytosol)
   Genes: ERR2221328.contigs.RAST.CDS.1964 and ERR2221328.contigs.RAST.CDS.1964

4. IMP Cyclohydrolase (IMPC), EC 2.1.2.3, 3.5.4.10
   H2O + IMP ⇌ 5-Formamido-1-(5-phospho-D-ribosyl)imidazole-4-carboxamide  (cytosol)
   Genes: ERR2221328.contigs.RAST.CDS.1964 and ERR2221328.contigs.RAST.CDS.1964

5. Glutamine Phosphoribosyldiphosphate Amidotransferase (GLUPRT), EC 2.4.2.14
   L-glutamine + H2O + 5-Phospho-alpha-D-ribose 1-diphosphate → L-glutamate + Diphosphate + 5-Phospho-beta-D-ribosylamine  (cytosol)
   Genes: ERR2221328.contigs.RAST.CDS.1967

6. phosphoribosylglycinamide synthetase (PRAGS), EC 6.3.4.13
   ATP + Glycine + 5-Phospho-beta-D-ribosylamine → ADP + N1-(5-Phospho-D-ribosyl)glycinamide + H+ + phosphate  (cytosol)
   Genes: ERR2221328.contigs.RAST.CDS.1963

7. phosphoribosylglycinamide formyltransferase, irreversible (GARFTi), EC 2.1.2.2
   10-Formyltetrahydrofolate + N1-(5-Phospho-D-ribosyl)glycinamide → N2-Formyl-N1-(5-phospho-D-ribosyl)glycinamide + H+ + 5,6,7,8-Tetrahydrofolate  (cytosol)
   Genes: ERR2221328.contigs.RAST.CDS.1965

8. Phosphoribosylformylglycinamidine Synthase (PRFGS), EC 6.3.5.3
   ATP + N2-Formyl-N1-(5-phospho-D-ribosyl)glycinamide + L-glutamine + H2O → ADP + 2-(Formamido)-N1-(5-phospho-D-ribosyl)acetamidine + L-glutamate + H+ + phosphate  (cytosol)
   Genes: ERR2221328.contigs.RAST.CDS.1970 and unknown gene and ERR2221328.contigs.RAST.CDS.1970

9. phosphoribosylaminoimidazole synthase (PRAIS), EC 6.3.3.1
   ATP + 2-(Formamido)-N1-(5-phospho-D-ribosyl)acetamidine → ADP + 5-amino-1-(5-phospho-D-ribosyl)imidazole + 2 H+ + phosphate  (cytosol)
   Genes: ERR2221328.contigs.RAST.CDS.1966

10. Phosphoribosylaminoimidazole carboxylase (AIRC4), EC 4.1.1.21
   5-amino-1-(5-phospho-D-ribosyl)imidazole + ATP + Bicarbonate → 5-amino-1-(5-phospho-D-ribosyl)imidazole-4-carboxylate + ADP + H+ + phosphate  (cytosol)
   Genes: unknown gene and ERR2221328.contigs.RAST.CDS.1969

11. phosphoribosylaminoimidazolesuccinocarboxamide synthase (PRASCSi), EC 6.3.2.6
   5-amino-1-(5-phospho-D-ribosyl)imidazole-4-carboxylate + L-aspartate + ATP → (S)-2-[5-Amino-1-(5-phospho-D-ribosyl)imidazole-4-carboxamido]succinate + ADP + H+ + phosphate  (cytosol)
   Genes: ERR2221328.contigs.RAST.CDS.1968

Genes: ERR2221328.contigs.RAST.CDS.2401, ERR2221328.contigs.RAST.CDS.1964, ERR2221328.contigs.RAST.CDS.1969, ERR2221328.contigs.RAST.CDS.1965, ERR2221328.contigs.RAST.CDS.1967, ERR2221328.contigs.RAST.CDS.1963, ERR2221328.contigs.RAST.CDS.1966, ERR2221328.contigs.RAST.CDS.1968, ERR2221328.contigs.RAST.CDS.1970